Nucleotides and nucleic acids in Lactobacillus iners DSM 13335
Subsystem of EMBL GEMs Lactobacillus iners DSM 13335, a genome-scale metabolic model of Lactobacillus iners DSM 13335. It holds 5 reactions and 1 gene.
The model file names no subsystems; reactions are grouped by the subsystem or pathway that their identifiers have in BiGG, VMH, KEGG or MetaCyc, so a group may be only a fragment of its pathway.

reaction | equation | compartment | EC | gene rule | PMID
NAD kinase  GTP | GTP + NAD+ => GDP + H+ + NADP+ | cytosol | 2.7.1.23 | G6Z82_RS05220 | -
NAD kinase  dATP | DATP + NAD+ => DADP + H+ + NADP+ | cytosol | 2.7.1.23 | G6Z82_RS05220 | -
NAD kinase  dGTP | DGTP + NAD+ => DGDP + H+ + NADP+ | cytosol | 2.7.1.23 | G6Z82_RS05220 | -
NAD kinase  dCTP | DCTP + NAD+ => DCDP + H+ + NADP+ | cytosol | 2.7.1.23 | G6Z82_RS05220 | -
NAD kinase  dTTP | DTTP + NAD+ => DTDP + H+ + NADP+ | cytosol | 2.7.1.23 | G6Z82_RS05220 | -